Phenylobacterium-zucineum (paromita98/RECONSTRUCTION-OF-GENOME-SCALE-METABOLIC-MODEL): Reactions with no subsystem (part 1 of 2)
Organism: Phenylobacterium zucineum
298 reactions and 79 genes.

1. ATP phosphohydrolase (polar-amino-acid-importing) (rxn05146_c0), EC 3.6.3.21
   H2O [cytosol] + ATP [cytosol] + L-Glutamate [extracellular space] → H+ [cytosol] + ADP [cytosol] + Phosphate [cytosol] + L-Glutamate [cytosol]
   Genes: NC_011144_1_1657655_1656882 or NC_011144_1_2230886_2230164

2. GLUt2 (rxn05297_c0)
   L-Glutamate [extracellular space] + H+ [extracellular space] ⇌ H+ [cytosol] + L-Glutamate [cytosol]
   Genes: NC_011144_1_1165056_1166339 or NC_011144_1_355396_356514

3. Na+/glutamate symport (rxn05298_c0)
   L-Glutamate [extracellular space] + Na+ [extracellular space] ⇌ L-Glutamate [cytosol] + Na+ [cytosol]
   Genes: NC_011144_1_1165056_1166339 or NC_011144_1_355396_356514

4. Bacterial Gram-negative biomass reaction (bio1)
   34.9229 H2O + 0.00394668 TPP + 0.00394668 Riboflavin + 0.00729445 Fe2+ + 0.00729445 fe3 + 40.1655 ATP + 0.00394668 NAD + 0.249808 L-Glutamate + 0.249808 L-Glutamine + 0.00394668 GSH + 0.00394668 NADP + 0.00394668 CoA + 0.136423 UTP + 0.00394668 FAD + 0.00394668 Pyridoxal phosphate + 0.145888 L-Methionine + 0.00394668 S-Adenosyl-L-methionine + 0.204842 L-Serine + 0.487625 L-Alanine + 0.203372 GTP + 0.228824 L-Aspartate + 0.581552 Glycine + 0.325749 L-Lysine + 0.228824 L-Asparagine + 0.00729445 Sulfate + 0.280784 L-Arginine + 0.126318 CTP + 0.0539585 L-Tryptophan + 0.175865 L-Phenylalanine + 0.130899 L-Tyrosine + 0.240815 L-Threonine + 0.0869331 L-Cysteine + 0.00394668 Tetrahydrofolate + 0.00394668 10-Formyltetrahydrofolate + 0.00394668 5-Methyltetrahydrofolate + 0.427671 L-Leucine + 0.0246833 dATP + 0.00394668 Putrescine + 0.0899308 L-Histidine + 0.401691 L-Valine + 0.209839 L-Proline + 0.0254861 dGTP + 0.0246833 TTP + 0.275788 L-Isoleucine + 0.0254861 dCTP + 0.00729445 Co2+ + 0.00729445 Cl- + 0.013799 Bactoprenyl diphosphate + 0.00394668 Heme + 0.00729445 Mn2+ + 0.00729445 Zn2+ + 0.00394668 Spermidine + 0.00394668 ACP + 0.00729445 Ca2+ + 0.00729445 Cu2+ + 0.00729445 K+ + 0.00729445 Mg + 0.00394668 Calomide + 0.00394668 Siroheme + 0.0104044 Phosphatidylglycerol dioctadecanoyl + 0.0104044 Stearoylcardiolipin (B. subtilis) + 0.0104044 Diisoheptadecanoylphosphatidylglycerol + 0.0104044 Isoheptadecanoylcardiolipin (B. subtilis) + 0.0104044 Dianteisoheptadecanoylphosphatidylglycerol + 0.0104044 Anteisoheptadecanoylcardiolipin (B. subtilis) + 0.0104044 phosphatidylethanolamine dioctadecanoyl + 0.0104044 Dianteisoheptadecanoylphosphatidylethanolamine + 0.0104044 Diisoheptadecanoylphosphatidylethanolamine + 0.013799 core oligosaccharide lipid A + 0.013799 Peptidoglycan polymer (n subunits) → 40 H+ + 40 ADP + 39.9927 Phosphate + 0.731928 PPi + 0.00394668 apo-ACP + 0.00394668 Dimethylbenzimidazole + 0.00394668 Cobinamide + 0.013799 Peptidoglycan polymer (n-1 subunits) + Biomass  (cytosol)

5. Nicotinate-nucleotide:dimethylbenzimidazole phospho-D-ribosyltransferase (rxn02897_c0), EC 2.4.2.21
   Nicotinate ribonucleotide + Dimethylbenzimidazole ⇌ H+ + Niacin + alpha-Ribazole 5'-phosphate  (cytosol)

6. alpha-ribazole 5-phosphate phosphatase (rxn03150_c0), EC 3.1.3.73
   H2O + alpha-Ribazole 5'-phosphate → Phosphate + alpha-Ribazole  (cytosol)

7. Adenosylcobalamin 5'-phosphate synthase (rxn03538_c0), EC 2.7.8.26
   alpha-Ribazole + Adenosylcobinamide-GDP ⇌ H+ + GMP + Calomide  (cytosol)

8. ATP:cobinamide Cobeta-adenosyltransferase (rxn05029_c0), EC 2.5.1.17
   ATP + Cobinamide ⇌ Triphosphate + Adenosyl cobinamide  (cytosol)

9. Adenosyl cobinamide kinase (rxn03536_c0), EC 2.7.1.156
   ATP + Adenosyl cobinamide → H+ + ADP + Adenosyl cobinamide phosphate  (cytosol)

10. Adenosyl cobinamide phosphate guanyltransferase (rxn03537_c0), EC 2.7.7.62
   GTP + Adenosyl cobinamide phosphate ⇌ PPi + Adenosylcobinamide-GDP  (cytosol)

11. Peptidoglycan subunit synthesis (rxn10199_c0)
   Undecaprenyl-diphospho-N-acetylmuramoyl--N-acetylglucosamine-L-ala-D-glu-meso-2-6-diaminopimeloyl-D-ala-D-ala + Peptidoglycan polymer (n-1 subunits) ⇌ Bactoprenyl diphosphate + Peptidoglycan polymer (n subunits)  (cytosol)

12. L-Glutamate:L-cysteine gamma-ligase (ADP-forming) (rxn00646_c0), EC 6.3.2.2
   ATP + L-Glutamate + L-Cysteine → H+ + ADP + Phosphate + gamma-Glutamylcysteine  (cytosol)

13. D-Glucose-ABC transport (rxn05147_c0), EC 7.5.2.-
   H2O [cytosol] + ATP [cytosol] + D-Glucose [extracellular space] → H+ [cytosol] + D-Glucose [cytosol] + ADP [cytosol] + Phosphate [cytosol]
   Genes: NC_011144_1_1254759_1255763 or NC_011144_1_1388270_1387332

14. ATP phosphohydrolase (polar-amino-acid-importing) (rxn05151_c0), EC 3.6.3.21
   H2O [cytosol] + ATP [cytosol] + L-Lysine [extracellular space] → H+ [cytosol] + ADP [cytosol] + Phosphate [cytosol] + L-Lysine [cytosol]
   Genes: NC_011144_1_1657610_1656879 or NC_011144_1_2230886_2230164

15. Lysine transporter (rxn08854_c0)
   L-Lysine [extracellular space] + H+ [extracellular space] ⇌ H+ [cytosol] + L-Lysine [cytosol]

16. ATP phosphohydrolase (polar-amino-acid-importing) (rxn05152_c0), EC 3.6.3.21
   H2O [cytosol] + ATP [cytosol] + L-Aspartate [extracellular space] → H+ [cytosol] + ADP [cytosol] + Phosphate [cytosol] + L-Aspartate [cytosol]
   Genes: NC_011144_1_1657655_1656882 or NC_011144_1_2230886_2230164

17. Aspartate-H+ symport (rxn05217_c0)
   L-Aspartate [extracellular space] + H+ [extracellular space] ⇌ H+ [cytosol] + L-Aspartate [cytosol]
   Genes: NC_011144_1_1165056_1166339 or NC_011144_1_355288_356505

18. sulfate-transporting ATPase (rxn05153_c0), EC 3.6.3.25
   H2O [cytosol] + ATP [cytosol] + Sulfate [extracellular space] → H+ [cytosol] + ADP [cytosol] + Phosphate [cytosol] + Sulfate [cytosol]
   Genes: NC_011144_1_1252100_1253047

19. sulfate transport in via proton symport (rxn05651_c0), EC 2.A.53.-.-
   Sulfate [extracellular space] + 2 H+ [extracellular space] ⇌ 2 H+ [cytosol] + Sulfate [cytosol]
   Genes: NC_011144_1_1077117_1074019 or NC_011144_1_1217017_1220148 or NC_011144_1_1361941_1365096 or NC_011144_1_405479_408511

20. sulfate transport via sodium symport (rxn12811_c0)
   Sulfate [extracellular space] + 2 Na+ [extracellular space] ⇌ Sulfate [cytosol] + 2 Na+ [cytosol]
   Genes: NC_011144_1_1077117_1074019 or NC_011144_1_1217017_1220148 or NC_011144_1_1361941_1365096 or NC_011144_1_405479_408511

21. ATP phosphohydrolase (polar-amino-acid-importing) (rxn05155_c0), EC 3.6.3.21, 7.4.2.1
   H2O [cytosol] + ATP [cytosol] + L-Glutamine [extracellular space] → H+ [cytosol] + ADP [cytosol] + Phosphate [cytosol] + L-Glutamine [cytosol]
   Genes: NC_011144_1_1657655_1656882 or NC_011144_1_2230886_2230164

22. L-glutamine reversible transport via proton symport (rxn09678_c0)
   L-Glutamine [extracellular space] + H+ [extracellular space] ⇌ H+ [cytosol] + L-Glutamine [cytosol]

23. ornithine transport via ABC system (rxn05156_c0), EC 3.6.3.21
   H2O [cytosol] + ATP [cytosol] + Ornithine [extracellular space] → H+ [cytosol] + ADP [cytosol] + Phosphate [cytosol] + Ornithine [cytosol]
   Genes: NC_011144_1_2230886_2230164

24. L-ornithine carboxy-lyase (putrescine-forming) (rxn00470_c0), EC 4.1.1.17
   H+ + Ornithine → CO2 + Putrescine  (cytosol)

25. carboxyspermidine:NADP+ oxidoreductase (rxn15947_c0), EC 1.5.1.-, 1.5.1.43
   H+ + NADPH + Putrescine + L-Aspartate4-semialdehyde ⇌ H2O + NADP + (2S)-2-amino-5-[(3-aminopropyl)amino]pentanoate  (cytosol)

26. carboxyspermidine carboxy-lyase (spermidine-forming) (rxn15949_c0), EC 4.1.1.-, 4.1.1.96
   H+ + (2S)-2-amino-5-[(3-aminopropyl)amino]pentanoate → CO2 + Spermidine  (cytosol)

27. putrescine transport in via proton antiport, irreversible (rxn13392_c0)
   Putrescine [cytosol] + H+ [extracellular space] → H+ [cytosol] + Putrescine [extracellular space]

28. putrescine transport via ABC system (rxn05163_c0), EC 3.6.3.31
   H2O [cytosol] + ATP [cytosol] + Putrescine [extracellular space] → H+ [cytosol] + ADP [cytosol] + Phosphate [cytosol] + Putrescine [cytosol]
   Genes: NC_011144_1_1388270_1387332 or NC_011144_1_1389307_1388291

29. Arginine permease (rxn05628_c0)
   Ornithine [extracellular space] + H+ [extracellular space] ⇌ H+ [cytosol] + Ornithine [cytosol]

30. choline transport via ABC system (rxn05159_c0)
   H2O [cytosol] + ATP [cytosol] + Choline [extracellular space] → H+ [cytosol] + Choline [cytosol] + ADP [cytosol] + Phosphate [cytosol]
   Genes: NC_011144_1_1019369_1020073

31. choline transport via proton symport (periplasm) (rxn08213_c0)
   Choline [extracellular space] + H+ [extracellular space] ⇌ H+ [cytosol] + Choline [cytosol]
   Genes: NC_011144_1_2175606_2173633

32. transport of choline [extraorganism-cytosol](secondary symport) (rxn12380_c0)
   H+ [extracellular space] + Choline [periplasm] ⇌ H+ [cytosol] + Choline [cytosol]
   Genes: NC_011144_1_2175606_2173633

33. D-galactose transport via ABC system (rxn05162_c0)
   H2O [cytosol] + ATP [cytosol] + Galactose [extracellular space] → H+ [cytosol] + ADP [cytosol] + Phosphate [cytosol] + Galactose [cytosol]
   Genes: NC_011144_1_1388270_1387332

34. D-galactose transport in via proton symport (rxn05566_c0)
   Galactose [extracellular space] + H+ [extracellular space] ⇌ H+ [cytosol] + Galactose [cytosol]
   Genes: NC_011144_1_2822502_2821150

35. ATP phosphohydrolase (polar-amino-acid-importing) (rxn05164_c0), EC 3.6.3.21
   H2O [cytosol] + ATP [cytosol] + L-Histidine [extracellular space] → H+ [cytosol] + ADP [cytosol] + Phosphate [cytosol] + L-Histidine [cytosol]
   Genes: NC_011144_1_1657610_1656879 or NC_011144_1_2230886_2230164

36. HISt2 (rxn05299_c0)
   L-Histidine [extracellular space] + H+ [extracellular space] ⇌ H+ [cytosol] + L-Histidine [cytosol]

37. nonpolar-amino-acid-transporting ATPase (rxn05165_c0), EC 3.6.3.22
   H2O [cytosol] + ATP [cytosol] + L-Proline [extracellular space] → H+ [cytosol] + ADP [cytosol] + Phosphate [cytosol] + L-Proline [cytosol]
   Genes: NC_011144_1_1657610_1656879 or NC_011144_1_2230886_2230164

38. Na+/Proline-L symporter (rxn05221_c0)
   L-Proline [extracellular space] + Na+ [extracellular space] ⇌ L-Proline [cytosol] + Na+ [cytosol]
   Genes: NC_011144_1_2175606_2173633 or NC_011144_1_3026080_3024779 or NC_011144_1_3233813_3237160

39. L-proline transport in via proton symport (rxn05638_c0)
   L-Proline [extracellular space] + H+ [extracellular space] ⇌ H+ [cytosol] + L-Proline [cytosol]
   Genes: NC_011144_1_2175606_2173633 or NC_011144_1_3026080_3024779 or NC_011144_1_3233813_3237160

40. transport of l-proline [extraorganism-cytosol](secondary symport) (rxn12451_c0)
   H+ [extracellular space] + L-Proline [periplasm] ⇌ H+ [cytosol] + L-Proline [cytosol]
   Genes: NC_011144_1_2175606_2173633 or NC_011144_1_3026080_3024779 or NC_011144_1_3233813_3237160

41. D-xylose transport via ABC system (rxn05167_c0)
   H2O [cytosol] + ATP [cytosol] + Xylose [extracellular space] → H+ [cytosol] + ADP [cytosol] + Phosphate [cytosol] + Xylose [cytosol]
   Genes: NC_011144_1_1388270_1387332

42. D-xylose transport in via proton symport (rxn05671_c0)
   Xylose [extracellular space] + H+ [extracellular space] ⇌ H+ [cytosol] + Xylose [cytosol]
   Genes: NC_011144_1_2822502_2821150

43. nonpolar-amino-acid-transporting ATPase (rxn05168_c0), EC 3.6.3.22
   H2O [cytosol] + ATP [cytosol] + L-Valine [extracellular space] → H+ [cytosol] + ADP [cytosol] + Phosphate [cytosol] + L-Valine [cytosol]
   Genes: NC_011144_1_1657610_1656879

44. L-valine transport in via proton symport (rxn05669_c0)
   L-Valine [extracellular space] + H+ [extracellular space] ⇌ H+ [cytosol] + L-Valine [cytosol]

45. ATP phosphohydrolase (polar-amino-acid-importing) (rxn05169_c0), EC 3.6.3.21
   H2O [cytosol] + ATP [cytosol] + L-Threonine [extracellular space] → H+ [cytosol] + ADP [cytosol] + Phosphate [cytosol] + L-Threonine [cytosol]
   Genes: NC_011144_1_1657610_1656879

46. THRt2 (rxn05300_c0)
   L-Threonine [extracellular space] + H+ [extracellular space] ⇌ H+ [cytosol] + L-Threonine [cytosol]

47. spermidine transport via ABC system (rxn05175_c0), EC 3.6.3.31
   H2O [cytosol] + ATP [cytosol] + Spermidine [extracellular space] → H+ [cytosol] + ADP [cytosol] + Phosphate [cytosol] + Spermidine [cytosol]
   Genes: NC_011144_1_1254759_1255763 or NC_011144_1_1388270_1387332

48. thiosulfate transport via ABC system (rxn05176_c0), EC 3.6.3.25, 7.3.2.d
   H2O [cytosol] + ATP [cytosol] + H2S2O3 [extracellular space] → H+ [cytosol] + ADP [cytosol] + Phosphate [cytosol] + H2S2O3 [cytosol]
   Genes: NC_011144_1_1252100_1253047

49. Carnitine-ABC transport (rxn05180_c0)
   H2O [cytosol] + ATP [cytosol] + Carnitine [extracellular space] → H+ [cytosol] + ADP [cytosol] + Phosphate [cytosol] + Carnitine [cytosol]
   Genes: NC_011144_1_2136896_2138434

50. L-carnitine outward transport (H+ antiport) (rxn08262_c0)
   Carnitine [extracellular space] + H+ [extracellular space] ⇌ H+ [cytosol] + Carnitine [cytosol]
   Genes: NC_011144_1_2136896_2138434

51. transport of l-carnitine [extraorganism-cytosol](secondary symport) (rxn12364_c0)
   H+ [extracellular space] + Carnitine [periplasm] ⇌ H+ [cytosol] + Carnitine [cytosol]
   Genes: NC_011144_1_2136896_2138434

52. Glycine betaine transport via ABC system (rxn05181_c0), EC 3.A.1.12.-
   H2O [cytosol] + ATP [cytosol] + BET [extracellular space] → H+ [cytosol] + ADP [cytosol] + Phosphate [cytosol] + BET [cytosol]
   Genes: NC_011144_1_1019369_1020073

53. Glycine betaine transport via proton symport, reversible (rxn05579_c0), EC 2.A.1.6.-
   BET [extracellular space] + H+ [extracellular space] ⇌ H+ [cytosol] + BET [cytosol]
   Genes: NC_011144_1_2175606_2173633 or NC_011144_1_3026080_3024779

54. transport of betaine [extraorganism-cytosol](secondary symport) (rxn12375_c0)
   H+ [extracellular space] + BET [periplasm] ⇌ H+ [cytosol] + BET [cytosol]
   Genes: NC_011144_1_2175606_2173633 or NC_011144_1_3026080_3024779

55. Crotono-betaine ABC transport (rxn05192_c0)
   H2O [cytosol] + ATP [cytosol] + crotonobetaine [extracellular space] → H+ [cytosol] + ADP [cytosol] + Phosphate [cytosol] + crotonobetaine [cytosol]
   Genes: NC_011144_1_2136896_2138434

56. cronobetaine outward transport (H+ antiport) (rxn08270_c0)
   crotonobetaine [extracellular space] + H+ [extracellular space] ⇌ H+ [cytosol] + crotonobetaine [cytosol]
   Genes: NC_011144_1_2136896_2138434

57. Na+/malate symporter (rxn05207_c0)
   L-Malate [extracellular space] + 2 Na+ [extracellular space] ⇌ L-Malate [cytosol] + 2 Na+ [cytosol]
   Genes: NC_011144_1_1165056_1166300

58. Maltose permease MAL31 (rxn05605_c0), EC 2.A.56.-.-
   L-Malate [extracellular space] + 2 H+ [extracellular space] ⇌ 2 H+ [cytosol] + L-Malate [cytosol]
   Genes: NC_011144_1_1165056_1166300

59. transport of malate [extraorganism-cytosol](secondary symport) TDT family (rxn12446_c0)
   H+ [extracellular space] + L-Malate [periplasm] ⇌ H+ [cytosol] + L-Malate [cytosol]
   Genes: NC_011144_1_1165056_1166300

60. phosphate Na+ symporter (rxn05210_c0)
   Phosphate [extracellular space] + 2 Na+ [extracellular space] ⇌ Phosphate [cytosol] + 2 Na+ [cytosol]

61. Transport of citrate, extracellular (rxn05211_c0), EC 2.A.1.6.-
   3 H+ [extracellular space] + Citrate [extracellular space] ⇌ 3 H+ [cytosol] + Citrate [cytosol]
   Genes: NC_011144_1_2218497_2217130 or NC_011144_1_3232042_3233664

62. transport of citrate [extraorganism-cytosol](secondary symport) (rxn12371_c0)
   H+ [extracellular space] + Citrate [periplasm] ⇌ H+ [cytosol] + Citrate [cytosol]
   Genes: NC_011144_1_2218497_2217130 or NC_011144_1_3232042_3233664

63. nonpolar-amino-acid-transporting ATPase (rxn05219_c0), EC 3.6.3.22
   H2O [cytosol] + ATP [cytosol] + L-Methionine [extracellular space] → H+ [cytosol] + ADP [cytosol] + Phosphate [cytosol] + L-Methionine [cytosol]
   Genes: NC_011144_1_2230970_2230071

64. Inorganic phosphate transporter (rxn05312_c0), EC 2.A.20.-.-
   Phosphate [extracellular space] + 2 H+ [extracellular space] ⇌ 2 H+ [cytosol] + Phosphate [cytosol]

65. Ammonia transport via diffusion (rxn05466_c0)
   NH3 [extracellular space] ⇌ NH3 [cytosol]
   Genes: NC_011144_1_1543318_1542125

66. pyruvate reversible transport via proton symport (rxn05469_c0)
   H+ [extracellular space] + Pyruvate [extracellular space] ⇌ Pyruvate [cytosol] + H+ [cytosol]
   Genes: NC_011144_1_3232042_3233664

67. glycolate transport via proton symport, reversible (rxn05470_c0)
   H+ [extracellular space] + Glycolate [extracellular space] ⇌ H+ [cytosol] + Glycolate [cytosol]
   Genes: NC_011144_1_3232042_3233664

68. glycolate transport via sodium symport (periplasm) (rxn08652_c0)
   Na+ [extracellular space] + Glycolate [extracellular space] ⇌ Glycolate [cytosol] + Na+ [cytosol]
   Genes: NC_011144_1_3232042_3233664

69. transport of glycolate [extraorganism-cytosol](secondary symport) (rxn12367_c0)
   H+ [extracellular space] + Glycolate [periplasm] ⇌ H+ [cytosol] + Glycolate [cytosol]
   Genes: NC_011144_1_3232042_3233664

70. acetate reversible transport via proton symport (rxn05488_c0), EC 2.A.1.13.-
   H+ [extracellular space] + Acetate [extracellular space] ⇌ H+ [cytosol] + Acetate [cytosol]
   Genes: NC_011144_1_1077117_1074016 or NC_011144_1_1165056_1166339 or NC_011144_1_3232042_3233664

71. Na+/Acetate symport (periplasm) (rxn08062_c0)
   Na+ [extracellular space] + Acetate [extracellular space] ⇌ Acetate [cytosol] + Na+ [cytosol]
   Genes: NC_011144_1_1077117_1074016 or NC_011144_1_1165056_1166339 or NC_011144_1_3232042_3233664

72. Transport of a-ketoglutarate, extracellular (rxn05493_c0), EC 2.A.1.6.-
   2 H+ [extracellular space] + 2-Oxoglutarate [extracellular space] ⇌ 2 H+ [cytosol] + 2-Oxoglutarate [cytosol]
   Genes: NC_011144_1_3407268_3408569

73. acetyl-CoA:2-oxoglutarate C-acetyltransferase (thioester-hydrolysing, carboxymethyl forming) (rxn00202_c0), EC 2.3.3.14, 4.1.3.21
   H+ + CoA + Homocitrate ⇌ H2O + 2-Oxoglutarate + Acetyl-CoA  (cytosol)

74. arsenite transporter via uniport (rxn05507_c0)
   Arsenite [cytosol] ⇌ Arsenite [extracellular space]
   Genes: NC_011144_1_1630591_1629554 or NC_011144_1_2822586_2821150

75. D-gluconate transport via proton symport, reversible (rxn05571_c0)
   H+ [extracellular space] + GLCN [extracellular space] ⇌ H+ [cytosol] + GLCN [cytosol]
   Genes: NC_011144_1_2822586_2821150

76. D-glucose transport in via proton symport (rxn05573_c0)
   D-Glucose [extracellular space] + H+ [extracellular space] → H+ [cytosol] + D-Glucose [cytosol]
   Genes: NC_011144_1_2822502_2821150

77. D-glucuronate transport via proton symport, reversible (rxn05574_c0), EC 2.A.1.14.-
   H+ [extracellular space] + Glucuronate [extracellular space] ⇌ H+ [cytosol] + Glucuronate [cytosol]
   Genes: NC_011144_1_2821153_2819870

78. glycine transport in/out via proton symport (rxn05582_c0), EC 2.A.3.1.-
   H+ [extracellular space] + Glycine [extracellular space] ⇌ H+ [cytosol] + Glycine [cytosol]
   Genes: NC_011144_1_2175606_2173633 or NC_011144_1_3026080_3024779

79. glycine transport in via sodium symport (periplasm) (rxn08661_c0)
   Na+ [extracellular space] + Glycine [extracellular space] ⇌ Glycine [cytosol] + Na+ [cytosol]
   Genes: NC_011144_1_2175606_2173633 or NC_011144_1_3026080_3024779

80. glycine oxidase (rxn23045_c0), EC 1.4.3.3, 1.4.3.19
   O2 + Glycine → H+ + H2O2 + Iminoglycine  (cytosol)

81. Myo-inositol transporter 1 (rxn05593_c0)
   H+ [extracellular space] + L-Inositol [extracellular space] ⇌ H+ [cytosol] + L-Inositol [cytosol]
   Genes: NC_011144_1_2822502_2821150

82. Na+/myo-inositol symporter (periplasm) (rxn08752_c0)
   Na+ [extracellular space] + L-Inositol [extracellular space] ⇌ L-Inositol [cytosol] + Na+ [cytosol]
   Genes: NC_011144_1_2822502_2821150

83. potassium irreversible transport via proton symporter (rxn05595_c0), EC 2.A.37.-.-
   H+ [cytosol] + K+ [extracellular space] ⇌ H+ [extracellular space] + K+ [cytosol]
   Genes: NC_011144_1_2175606_2173633 or NC_011144_1_2413366_2416284 or NC_011144_1_2821153_2819870 or NC_011144_1_310807_312393 or NC_011144_1_3258716_3257556 or NC_011144_1_42186_40327

84. D-mannose transport in via proton symport (rxn05611_c0)
   H+ [extracellular space] + D-Mannose [extracellular space] ⇌ H+ [cytosol] + D-Mannose [cytosol]
   Genes: NC_011144_1_2822502_2821150

85. Na(+)-transporting ATPase (rxn05622_c0), EC 3.6.3.7, 7.2.2.1, 7.2.2.3
   H2O [cytosol] + ATP [cytosol] + Na+ [cytosol] → H+ [cytosol] + ADP [cytosol] + Phosphate [cytosol] + Na+ [extracellular space]
   Genes: NC_011143_1_143959_141386 or NC_011144_1_1252100_1253047 or NC_011144_1_1450201_1451730 or NC_011144_1_1871344_1869296 or NC_011144_1_237959_239488 or NC_011144_1_240505_241917

86. diphosphate transport in via ABC system (rxn05635_c0)
   H2O [cytosol] + ATP [cytosol] + PPi [extracellular space] → H+ [cytosol] + ADP [cytosol] + Phosphate [cytosol] + PPi [cytosol]
   Genes: NC_011144_1_1871350_1869296

87. salicin transport via PEP:Pyr PTS (rxn05647_c0)
   Phosphoenolpyruvate [cytosol] + Salicin [extracellular space] → Pyruvate [cytosol] + Salicin-6P [cytosol]
   Genes: NC_011144_1_2371634_2373679

88. D-sorbitol transport in via proton symport (rxn05648_c0)
   H+ [extracellular space] + Sorbitol [extracellular space] ⇌ H+ [cytosol] + Sorbitol [cytosol]
   Genes: NC_011144_1_2822586_2821150

89. D-galacturonate transport via proton symport, reversible (rxn05673_c0), EC 2.A.1.14.-
   H+ [extracellular space] + D-Galacturonate [extracellular space] ⇌ H+ [cytosol] + D-Galacturonate [cytosol]
   Genes: NC_011144_1_2821153_2819870 or NC_011144_1_2822502_2821150

90. L-alanine transport via ABC system (periplasm) (rxn08097_c0), EC 3.6.3.22
   H2O [cytosol] + ATP [cytosol] + L-Alanine [extracellular space] → H+ [cytosol] + ADP [cytosol] + Phosphate [cytosol] + L-Alanine [cytosol]
   Genes: NC_011144_1_1657610_1656879

91. L-asparagine transport via ABC system (periplasm) (rxn08160_c0), EC 3.6.3.21
   H2O [cytosol] + ATP [cytosol] + L-Asparagine [extracellular space] → H+ [cytosol] + ADP [cytosol] + Phosphate [cytosol] + L-Asparagine [cytosol]
   Genes: NC_011144_1_1657655_1656882 or NC_011144_1_2230886_2230164

92. L-asparagine transport in via proton symport (rxn05508_c0)
   H+ [extracellular space] + L-Asparagine [extracellular space] ⇌ H+ [cytosol] + L-Asparagine [cytosol]

93. Chloride/proton antiport (rxn08233_c0)
   H+ [cytosol] + 2 Cl- [extracellular space] ⇌ 2 Cl- [cytosol] + H+ [extracellular space]
   Genes: NC_011144_1_1077117_1074004 or NC_011144_1_1217017_1220148 or NC_011144_1_1361941_1365096 or NC_011144_1_405479_408511

94. D-lactate transport via proton symport (periplasm) (rxn08350_c0)
   H+ [extracellular space] + D-Lactate [extracellular space] ⇌ H+ [cytosol] + D-Lactate [cytosol]
   Genes: NC_011144_1_3232042_3233664

95. transport of d-lactate [extraorganism-cytosol](secondary symport) (rxn12366_c0)
   H+ [extracellular space] + D-Lactate [periplasm] ⇌ H+ [cytosol] + D-Lactate [cytosol]
   Genes: NC_011144_1_3232042_3233664

96. ferrichrome transport via ton system (extracellular) (rxn08498_c0)
   H+ [extracellular space] + Ferrichrome [periplasm] ⇌ H+ [cytosol] + Ferrichrome [extracellular space]
   Genes: NC_011143_1_259047_261098

97. ferrichrome transport via ABC system (rxn05188_c0)
   H2O [cytosol] + ATP [cytosol] + Ferrichrome [extracellular space] → H+ [cytosol] + ADP [cytosol] + Phosphate [cytosol] + Ferrichrome [cytosol]
   Genes: NC_011143_1_259047_261098

98. Mercury (Hg+2) ABC transporter (periplasm) (rxn08715_c0)
   H2O [cytosol] + ATP [cytosol] + Hg2+ [cytosol] → H+ [cytosol] + ADP [cytosol] + Phosphate [cytosol] + Hg2+ [extracellular space]
   Genes: NC_011143_1_287765_289579

99. K(+)-importing ATPase (rxn08762_c0), EC 3.6.3.10, 3.6.3.12, 7.2.2.d
   H2O [cytosol] + ATP [cytosol] + K+ [extracellular space] → H+ [cytosol] + ADP [cytosol] + Phosphate [cytosol] + K+ [cytosol]
   Genes: NC_011143_1_143959_141386

100. maltotetraose transport via ABC system (periplasm) (rxn08877_c0), EC 3.6.3.18, 7.5.2.1
   H2O [cytosol] + ATP [cytosol] + Maltotetraose [extracellular space] → H+ [cytosol] + ADP [cytosol] + Phosphate [cytosol] + Maltotetraose [cytosol]
   Genes: NC_011144_1_1388270_1387332

101. Mg2+-importing ATPase (rxn08924_c0), EC 3.6.3.2, 7.2.2.m
   H2O [cytosol] + ATP [cytosol] + Mg [extracellular space] → H+ [cytosol] + ADP [cytosol] + Phosphate [cytosol] + Mg [cytosol]
   Genes: NC_011143_1_143959_141386

102. trehalose transport in via proton symporter (rxn09655_c0)
   H+ [extracellular space] + TRHL [extracellular space] ⇌ H+ [cytosol] + TRHL [cytosol]
   Genes: NC_011144_1_2822502_2821150

103. Thiamine transporter (rxn09657_c0)
   H+ [extracellular space] + Thiamin [extracellular space] ⇌ H+ [cytosol] + Thiamin [cytosol]
   Genes: NC_011144_1_1077117_1074004 or NC_011144_1_1217017_1220148

104. sucrose transport in via proton symport (rxn09658_c0)
   H+ [extracellular space] + Sucrose [extracellular space] ⇌ H+ [cytosol] + Sucrose [cytosol]
   Genes: NC_011144_1_2822502_2821150

105. maltose transport in via proton symport (rxn09673_c0)
   Maltose [extracellular space] + H+ [extracellular space] ⇌ H+ [cytosol] + Maltose [cytosol]
   Genes: NC_011144_1_1388270_1387332 or NC_011144_1_2822502_2821150

106. D-fructose transport in via proton symport (rxn09681_c0)
   H+ [extracellular space] + D-Fructose [extracellular space] ⇌ H+ [cytosol] + D-Fructose [cytosol]
   Genes: NC_011144_1_2822502_2821150

107. Lead (Pb+2) ABC transporter (rxn10344_c0)
   H2O [cytosol] + ATP [cytosol] + Pb [cytosol] → H+ [cytosol] + ADP [cytosol] + Phosphate [cytosol] + Pb [extracellular space]
   Genes: NC_011143_1_252231_249802 or NC_011143_1_287765_289579 or NC_011144_1_1671733_1669280

108. H+/K+ gastric/non-gastric P-ATPase and ABC ATPase (rxn10558_c0)
   H2O [cytosol] + ATP [cytosol] + K+ [extracellular space] → ADP [cytosol] + Phosphate [cytosol] + H+ [extracellular space] + K+ [cytosol]
   Genes: NC_011143_1_143959_141386

109. Na+/K+-exchanging ATPase (rxn10578_c0)
   H2O [cytosol] + ATP [cytosol] + Na+ [cytosol] + K+ [extracellular space] → H+ [cytosol] + ADP [cytosol] + Phosphate [cytosol] + Na+ [extracellular space] + K+ [cytosol]
   Genes: NC_011143_1_143959_141386

110. potassium sodium antiporter (rxn10820_c0)
   Na+ [extracellular space] + K+ [cytosol] ⇌ Na+ [cytosol] + K+ [extracellular space]
   Genes: NC_011144_1_2175606_2173633 or NC_011144_1_2413366_2416284 or NC_011144_1_2821153_2819870 or NC_011144_1_310807_312393 or NC_011144_1_3258716_3257556 or NC_011144_1_42186_40327

111. L-arabinose transport via ABC system (rxn10822_c0)
   H2O [cytosol] + ATP [cytosol] + D-Arabinose [extracellular space] → H+ [cytosol] + ADP [cytosol] + Phosphate [cytosol] + D-Arabinose [cytosol]
   Genes: NC_011144_1_1388270_1387332

112. D-Arabinose transport via proton symport (rxn12574_c0)
   H+ [extracellular space] + D-Arabinose [extracellular space] ⇌ H+ [cytosol] + D-Arabinose [cytosol]
   Genes: NC_011144_1_2822502_2821150 or NC_011144_1_3407268_3408569

113. CoA transporter (rxn10832_c0)
   CoA [extracellular space] ⇌ CoA [cytosol]
   Genes: NC_011144_1_636337_638049

114. ATP phosphohydrolase (polar-amino-acid-importing) (rxn10862_c0), EC 3.6.3.21
   H2O [cytosol] + ATP [cytosol] + Glycine [extracellular space] → H+ [cytosol] + ADP [cytosol] + Phosphate [cytosol] + Glycine [cytosol]
   Genes: NC_011144_1_1019369_1020073

115. ATP phosphohydrolase (polar-amino-acid-importing) (rxn10883_c0), EC 3.6.3.21
   H2O [cytosol] + ATP [cytosol] + L-Serine [extracellular space] → H+ [cytosol] + ADP [cytosol] + Phosphate [cytosol] + L-Serine [cytosol]
   Genes: NC_011144_1_1657610_1656879

116. Phosphatidylserine syntase (n-C18:0) (rxn09210_c0), EC 2.7.8.8
   L-Serine + CDP-1,2-dioctadecanoylglycerol → 2 H+ + CMP + phosphatidylserine dioctadecanoyl  (cytosol)

117. Phosphatidylserine decarboxylase (n-C18:0) (rxn09202_c0), EC 4.1.1.65
   2 H+ + phosphatidylserine dioctadecanoyl → CO2 + phosphatidylethanolamine dioctadecanoyl  (cytosol)

118. isoheptadecanoyl-CDPdiacylglycerol-serine O-phosphatidyltransferase (rxn10226_c0), EC 2.7.8.8
   L-Serine + CDP-1,2-diisoheptadecanoylglycerol → 2 H+ + CMP + Diisoheptadecanoylphosphatidylserine  (cytosol)

119. isoheptadecanoyl-phosphatidylserine decarboxylase (rxn10232_c0), EC 4.1.1.65
   2 H+ + Diisoheptadecanoylphosphatidylserine ⇌ CO2 + Diisoheptadecanoylphosphatidylethanolamine  (cytosol)

120. anteisoheptadecanoyl-CDPdiacylglycerol-serine O-phosphatidyltransferase (rxn10227_c0), EC 2.7.8.8
   L-Serine + CDP-1,2-dianteisoheptadecanoylglycerol → 2 H+ + CMP + Dianteisoheptadecanoylphosphatidylserine  (cytosol)

121. anteisoheptadecanoyl-phosphatidylserine decarboxylase (rxn10233_c0), EC 4.1.1.65
   2 H+ + Dianteisoheptadecanoylphosphatidylserine ⇌ CO2 + Dianteisoheptadecanoylphosphatidylethanolamine  (cytosol)

122. ammonia transporter (rxn11158_c0)
   H+ [extracellular space] + NH3 [extracellular space] → H+ [cytosol] + NH3 [cytosol]
   Genes: NC_011144_1_1543318_1542125

123. phosphate ABC transporter permease protein (rxn11268_c0)
   3 H+ [cytosol] + PPi [cytosol] → 3 H+ [extracellular space] + PPi [extracellular space]
   Genes: NC_011144_1_1871350_1869296

124. rxn11334 (rxn11334_c0)
   H+ [extracellular space] + Nicotinamide [extracellular space] ⇌ H+ [cytosol] + Nicotinamide [cytosol]
   Genes: NC_011144_1_3527841_3526429

125. transport of lactate [extraorganism-cytosol](secondary symport) (rxn12365_c0)
   H+ [extracellular space] + L-Lactate [periplasm] ⇌ H+ [cytosol] + L-Lactate [cytosol]
   Genes: NC_011144_1_3232042_3233664

126. L-lactate reversible transport via proton symport (rxn05602_c0)
   H+ [extracellular space] + L-Lactate [extracellular space] ⇌ H+ [cytosol] + L-Lactate [cytosol]
   Genes: NC_011144_1_3232042_3233664

127. L-lactate transport out via proton antiport (rxn10818_c0)
   L-Lactate [cytosol] + H+ [extracellular space] → H+ [cytosol] + L-Lactate [extracellular space]
   Genes: NC_011144_1_3232042_3233664

128. transport of fumarate [extraorganism-cytosol](secondary symport) (rxn12423_c0)
   H+ [extracellular space] + Fumarate [periplasm] ⇌ H+ [cytosol] + Fumarate [cytosol]
   Genes: NC_011144_1_1165056_1166300

129. Transport of dicarboxylates, extracellular (rxn05561_c0), EC 2.A.56.-.-
   2 H+ [extracellular space] + Fumarate [extracellular space] ⇌ 2 H+ [cytosol] + Fumarate [cytosol]
   Genes: NC_011144_1_1165056_1166300

130. FUMt3 (rxn10901_c0)
   Fumarate [cytosol] + H+ [extracellular space] → H+ [cytosol] + Fumarate [extracellular space]
   Genes: NC_011144_1_1165056_1166300

131. transport of no3- [extraorganism-cytosol](secondary symport) (rxn12431_c0)
   H+ [extracellular space] + Nitrate [periplasm] ⇌ H+ [cytosol] + Nitrate [cytosol]
   Genes: NC_011144_1_742230_744911

132. nitrate transport in via proton symport (rxn05627_c0)
   Nitrate [extracellular space] + H+ [extracellular space] ⇌ H+ [cytosol] + Nitrate [cytosol]
   Genes: NC_011144_1_742230_744911

133. NO3t3 (rxn10977_c0)
   Nitrate [cytosol] + H+ [extracellular space] → H+ [cytosol] + Nitrate [extracellular space]
   Genes: NC_011144_1_742230_744911

134. nitrate-transporting ATPase (rxn05171_c0), EC 3.6.3.26, 7.3.2.e
   H2O [cytosol] + ATP [cytosol] + Nitrate [extracellular space] → H+ [cytosol] + ADP [cytosol] + Phosphate [cytosol] + Nitrate [cytosol]
   Genes: NC_011144_1_1069117_1071741

135. transport of benzoate [periplasm-cytosol](secondary symport) irreversible (rxn12435_c0)
   H+ [extracellular space] + Benzoate [extracellular space] ⇌ H+ [cytosol] + Benzoate [cytosol]
   Genes: NC_011144_1_1165056_1166339

136. transport of fe+2 [extraorganism-cytosol](secondary symport) (rxn12504_c0)
   H+ [extracellular space] + Fe2+ [periplasm] → H+ [cytosol] + Fe2+ [cytosol]
   Genes: NC_011143_1_319260_317482

137. Transport of Fe2+ (rxn08473_c0)
   H+ [extracellular space] + Fe2+ [extracellular space] ⇌ H+ [cytosol] + Fe2+ [cytosol]
   Genes: NC_011143_1_319260_317482